# Cell cycle - Caulobacter - Wolbachia endosymbiont of Culex quinquefasciatus Pel
KEGG pathway wpi04112
Organism: Wolbachia endosymbiont of Culex quinquefasciatus Pel (Prokaryotes > Bacteria > Alphaproteobacteria > Wolbachia)
The steps and any description are KEGG's general ones. This genome's genes are matched to them by orthology.
Class: Cellular Processes > Cell growth and death

Cell cycle progression of Caulobacter crescentus is implemented by an elaborate transcriptional regulatory network. During the life cycle, Caulobacter divides asymmetrically producing two distinct cell types with specialized development programs. The sessile stalked cell immediately initiates a new round of division cycle, whereas the motile swarmer cell remains in the G1 phase for a defined interval before differentiating into the stalked cell and entering into the S phase. The division process is centered around three master regulator proteins, DnaA, GcrA, and CtrA. DnaA and GcrA together drive the synthesis of proteins needed to complete DNA replication. CtrA controls the transcription of a diverse group of genes, which are required for essential morphological, metabolic, and cell cycle events.

Interactions and regulation (reference wiring, genes placed by orthology):
- WP0784 [pleC] activates WP0358 [pleD] by phosphorylation.
- dnaA induces expression of dnaB.

Genes:
- lon (WP0572): ATP-dependent protease La [K01338; EC 3.4.21.53]
- clpP (WP0570): ATP-dependent Clp protease, proteolytic subunit ClpP [K01358; EC 3.4.21.92]
- dnaA (WP0001): chromosomal replication initiator protein DnaA [K02313]
- dnaB (WP0128): replicative DNA helicase [K02314; EC 5.6.2.3]
- WP0358: response regulator/GGDEF domain protein [K02488; EC 2.7.7.65]
- murG (WP0898): UDP-N-acetylglucosamine--N-acetylmuramyl-(pentapeptide) pyrophosphoryl-undecaprenol N-acetylglucosamine transferase [K02563; EC 2.4.1.227]
- ftsZ (WP0577): cell division protein FtsZ [K03531]
- clpX (WP0571): ATP-dependent Clp protease, ATP-binding subunit ClpX [K03544]
- WP0404: cell division protein FtsQ, putative [K03589]
- ftsA (WP0924): cell division protein FtsA [K03590]
- WP0003: aspartyl protease family protein [K06985]
- WP0784: sensor histidine kinase [K07716; EC 2.7.13.3]
- WP1038: membrane-associated zinc metalloprotease [K11749; EC 3.4.24.-]
